AGORA2 Lactobacillus jensenii 115 3 CHN: Glutathione metabolism
Organism: Lactobacillus jensenii 115 3 CHN
4 reactions and 3 genes.
Reactions are grouped by the subsystem they have in other AGORA2 strains.

reaction | equation | compartment | EC | gene rule | PMID
AMPTASECG: Alanyl Aminopeptidase (Cys-Gly) | L-cysteinylglycine + H2O → L-cysteine + Glycine | cytoplasm | 3.4.11.1, 3.4.11.2, 3.4.11.23, 3.4.13.-, 3.4.13.18 | HMPREF0974_RS02285 or HMPREF0974_RS01330 or WP_006586270.1 | -
GLUCYS: Gamma-Glutamylcysteine Synthetase | ATP + L-cysteine + L-glutamate → ADP + gamma-L-Glutamyl-L-cysteine + H+ + phosphate | cytoplasm | 6.3.2.2 | - | -
GTHS: Glutathione Synthetase | ATP + gamma-L-Glutamyl-L-cysteine + Glycine → ADP + Reduced glutathione + H+ + phosphate | cytoplasm | 6.3.2.3 | - | -
GGTA: Gamma-glutamyltransferase | L-cysteinylglycine + L-glutamate → Reduced glutathione + H2O | cytoplasm | 2.3.2.2 | - | -